Pathway: Biosynthesis of various plant secondary metabolites - Shewanella sp. MR-7
KEGG pathway shm00999
Organism: Shewanella sp. MR-7 (Prokaryotes > Bacteria > other Gammaproteobacteria > Shewanella)
Genes are placed on KEGG's reference pathway by orthology. The organism may not use every step.
Only part of this genome's gene assignments is listed here.
Class: Metabolism > Biosynthesis of other secondary metabolites

Reactions
L-Methionine => S-Adenosyl-L-methionine. Orthophosphate + Diphosphate + S-Adenosyl-L-methionine <=> ATP + L-Methionine + H2O (R00177, EC 2.5.1.6). Catalysed by S-adenosylmethionine synthetase: Shewmr7_3251.
3-Dehydroshikimate => 3,5-Dehydroshikimate. 3-Dehydroshikimate + NADP+ <=> 3,5-Dehydroshikimate + NADPH + H+ (R12885, EC 1.1.1.25). Catalysed by shikimate dehydrogenase: Shewmr7_0035.
